# Pentose phosphate pathway - Candidatus Carsonella ruddii HC
KEGG pathway crh00030
Organism: Candidatus Carsonella ruddii HC (Prokaryotes > Bacteria > other Gammaproteobacteria > Carsonella)
Projected from a reference pathway through KEGG orthologs, so not all of it need apply to this organism.
Class: Metabolism > Carbohydrate metabolism

Pentose phosphate pathway, non-oxidative phase, fructose-6P => ribose-5P (module M00007, partly present):
1) D-Fructose 6-phosphate + D-Glyceraldehyde 3-phosphate <=> D-Erythrose 4-phosphate + D-Xylulose 5-phosphate (R01067, EC 2.2.1.1). Catalysed by transketolase: tktB (A353_013).
2) D-Erythrose 4-phosphate + D-Fructose 6-phosphate <=> Sedoheptulose 7-phosphate + D-Glyceraldehyde 3-phosphate. Sedoheptulose 7-phosphate + D-Glyceraldehyde 3-phosphate <=> D-Erythrose 4-phosphate + D-Fructose 6-phosphate (R08575, EC 2.2.1.2). Catalysed by transaldolase: talA (A353_0149).
3) Sedoheptulose 7-phosphate + D-Glyceraldehyde 3-phosphate <=> D-Ribose 5-phosphate + D-Xylulose 5-phosphate (R01641, EC 2.2.1.1). Catalysed by transketolase: tktB.
4) D-Xylulose 5-phosphate <=> D-Ribulose 5-phosphate. Reaction R01529. No gene is listed for this step.
5) D-Ribulose 5-phosphate <=> D-Ribose 5-phosphate. Reaction R01056. No gene is listed for this step.

Pentose phosphate pathway, oxidative phase, glucose-6P => ribulose-5P (module M00006, partly present):
1) beta-D-Glucose 6-phosphate => D-Glucono-1,5-lactone 6-phosphate. Reaction R02736 or R10907. No gene is listed for this step.
2) D-Glucono-1,5-lactone 6-phosphate => 6-Phospho-D-gluconate. Reaction R02035. No gene is listed for this step.
3) 6-Phospho-D-gluconate => D-Ribulose 5-phosphate. 6-Phospho-D-gluconate + NADP+ <=> D-Ribulose 5-phosphate + CO2 + NADPH + H+ (R01528, EC 1.1.1.44). Catalysed by 6-phosphogluconate dehydrogenase: gnd (A353_045). Alternatively: 6-Phospho-D-gluconate + NAD+ <=> D-Ribulose 5-phosphate + CO2 + NADH + H+ (R10221, EC 1.1.1.343). Catalysed by 6-phosphogluconate dehydrogenase: gnd.

Further reactions:
* D-Ribose 5-phosphate <=> 5-Phospho-alpha-D-ribose 1-diphosphate. ATP + D-Ribose 5-phosphate <=> AMP + 5-Phospho-alpha-D-ribose 1-diphosphate (R01049, EC 2.7.6.1). Catalysed by ribose-phosphate pyrophosphokinase: prs (A353_051).

Modules complete in this genome:
* PRPP biosynthesis, ribose-5P => PRPP (M00005)
